Monobactam biosynthesis in Yarrowia lipolytica
Subsystem of v4.1.2 (Halion1/dFBA-Y.lipo), a genome-scale metabolic model of Yarrowia lipolytica. It holds 3 reactions and 3 genes.

1. aspartate kinase, EC 2.7.2.4
   ATP + L-aspartate => 4-phospho-L-aspartate + ADP  (cytoplasm)
   Genes: YALI0D11704g
   Evidence: PMID 9315655
   Note: Reaction included due to orthology and bidirectional BLAST with S. cerevisiae gene, added by getModelFromHomology

2. aspartate-semialdehyde dehydrogenase, EC 1.2.1.11
   4-phospho-L-aspartate + H+ + NADPH => L-aspartate 4-semialdehyde + NADP(+) + phosphate  (cytoplasm)
   Genes: YALI0D13596g
   Evidence: PMID 2570346
   Note: Reaction included due to orthology and bidirectional BLAST with S. cerevisiae gene, added by getModelFromHomology

3. sulfate adenylyltransferase, EC 2.7.7.4
   ATP + H+ + sulphate => 5'-adenylyl sulfate + diphosphate  (cytoplasm)
   Genes: YALI0B08184g
   Evidence: PMID 197388
   Note: Reaction included due to orthology and bidirectional BLAST with S. cerevisiae gene, added by getModelFromHomology